Glutamate metabolism in Escherichia coli KTE189
Subsystem of AGORA2 Escherichia coli KTE189, a genome-scale metabolic model of Escherichia coli KTE189, version 2.01. It holds 12 reactions and 21 genes.

1. D-Glutamate hydro-lyase (cyclizing) (GLUHL)
   D-Glutamate ⇌ 5-Oxo-D-proline + H2O  (cytosol)
   Genes: A13O_RS06135

2. glutamate racemase (GLUR), EC 5.1.1.3
   D-Glutamate ⇌ L-glutamate  (cytosol)
   Genes: 1181735.3.4585.peg
   MetaNetX MNXR31606

3. 4-aminobutyrate transaminase (ABTAr), EC 2.6.1.19
   4-Aminobutanoate + 2-Oxoglutarate ⇌ L-glutamate + Succinic semialdehyde  (cytosol)
   Genes: A13O_RS06015
   MetaNetX MNXR30569

4. L-Alanine Transaminase (ALATA_L), EC 2.6.1.2
   2-Oxoglutarate + L-alanine ⇌ L-glutamate + Pyruvate  (cytosol)
   Genes: 1181735.3.2706.peg
   Rhea 19456; KEGG R00258; MetaNetX MNXR95698

5. ATP:L-glutamate 1-phosphotransferase (G1PT)
   ATP + L-glutamate + H+ ⇌ ADP + L-Glutamyl 1-phosphate  (cytosol)
   Genes: A13O_RS04685 or WP_000111269.1

6. Glutamine Synthetase (GLNS), EC 6.3.1.2
   ATP + L-glutamate + Ammonium → ADP + L-glutamine + H+ + phosphate  (cytosol)
   Genes: 1181735.3.4426_18.peg
   Rhea 16172; KEGG R00253; MetaNetX MNXR100024

7. glutaminase (GLUN), EC 1.4.1.13, 1.4.7.1, 3.5.1.2, 3.5.1.38, 4.3.3.6, 6.3.4.2, 6.3.5.2, 6.3.5.4, 6.3.5.5
   L-glutamine + H2O → L-glutamate + Ammonium  (cytosol)
   Genes: 1181735.3.1857.peg or 1181735.3.650.peg
   Rhea 15892; KEGG R00256; MetaNetX MNXR100030

8. Glutamate Decarboxylase (GLUDC), EC 4.1.1.15
   L-glutamate + H+ → 4-Aminobutanoate + CO2  (cytosol)
   Genes: (A13O_RS01385 or A13O_RS11655) or (WP_001535041.1 or WP_001295380.1)
   Rhea 17788; KEGG R00261; MetaNetX MNXR95942

9. L-Glutamate:NADP+ oxidoreductase (transaminating) (GLUOX), EC 1.4.1.13
   2 L-glutamate + NADP+ ⇌ 2-Oxoglutarate + L-glutamine + H+ + NADPH  (cytosol)
   Genes: (A13O_RS06075 or A13O_RS02960) and A13O_RS02965
   MetaNetX MNXR31609

10. glutamate synthase (NADH2) (GLUSx), EC 1.4.1.13
   2-Oxoglutarate + L-glutamine + H+ + NADH → 2 L-glutamate + NAD+  (cytosol)
   Genes: 1181735.3.2866_2.peg or 1181735.3.3005_2.peg or 1181735.3.3687_1.peg or 1181735.3.3688_2.peg
   MetaNetX MNXR31608

11. 1-pyrroline-5-carboxylate dehydrogenase (P5CD), EC 1.5.1.12
   1-Pyrroline-5-carboxylate + 2 H2O + NAD+ → L-glutamate + H+ + NADH  (cytosol)
   Genes: A13O_RS14360
   MetaNetX MNXR69619

12. 1-pyrroline-5-carboxylate dehydrogenase (PUTA3), EC 1.5.1.12
   L-Glutamate 5-semialdehyde + H2O + NAD+ → L-glutamate + 2 H+ + NADH  (cytosol)
   Genes: A13O_RS14360
   MetaNetX MNXR32297

Genes: A13O_RS06015, 1181735.3.2706.peg, A13O_RS04685, WP_000111269.1, 1181735.3.4426_18.peg, A13O_RS01385, A13O_RS11655, WP_001535041.1, WP_001295380.1, A13O_RS06135, 1181735.3.1857.peg, 1181735.3.650.peg, A13O_RS06075, A13O_RS02960, A13O_RS02965, 1181735.3.4585.peg, 1181735.3.2866_2.peg, 1181735.3.3005_2.peg, 1181735.3.3687_1.peg, 1181735.3.3688_2.peg, A13O_RS14360